A KEGG organism pathway
Organism: Manihot esculenta (cassava) (Eukaryotes > Plants > Eudicots > Spurge family)
Genes are placed on KEGG's reference pathway by orthology. The organism may not use every step.

Reactions
* trans-Cinnamate => 4-Coumarate. trans-Cinnamate + [Reduced NADPH---hemoprotein reductase] + Oxygen <=> 4-Coumarate + [Oxidized NADPH---hemoprotein reductase] + H2O (R02253, EC 1.14.14.91). Catalysed by trans-cinnamate 4-monooxygenase: 110606554, 110608744.
* 6-Hydroxyhexanoic acid => Adipate semialdehyde. 6-Hydroxyhexanoic acid + NADP+ <=> Adipate semialdehyde + NADPH + H+ (R05231, EC 1.1.1.2). Catalysed by alcohol dehydrogenase (NADP+): 110619518, 110620038, 110620272, 110621276, 110621823, 110623649, 122721226.
* 1-Hydroxymethylnaphthalene => 1-Naphthaldehyde. 1-Hydroxymethylnaphthalene + NAD+ <=> 1-Naphthaldehyde + NADH + H+ (R06917, EC 1.1.1.1). Catalysed by S-(hydroxymethyl)glutathione dehydrogenase / alcohol dehydrogenase: 110606586, 110606896, 110620574, 110622636, 110627351, 110630252.
* (2-Naphthyl)methanol => 2-Naphthaldehyde. (2-Naphthyl)methanol + NAD+ <=> 2-Naphthaldehyde + NADH + H+ (R06927, EC 1.1.1.1). Catalysed by S-(hydroxymethyl)glutathione dehydrogenase / alcohol dehydrogenase: 110606586, 110606896, 110620574, 110622636, 110627351, 110630252.
* Cinnamoyl-CoA => p-Coumaroyl-CoA. Cinnamoyl-CoA + [Reduced NADPH---hemoprotein reductase] + Oxygen <=> p-Coumaroyl-CoA + [Oxidized NADPH---hemoprotein reductase] + H2O (R08815, EC 1.14.14.91). Catalysed by trans-cinnamate 4-monooxygenase: 110606554, 110608744.

The pathway described above: Degradation of aromatic compounds - Manihot esculenta (cassava)
KEGG pathway mesc01220
Class: Pathway map
